Glycine, serine, alanine, and threonine metabolism in Klebsiella pneumoniae subsp. pneumoniae MGH 78578
Subsystem of Published model iYL1228, a genome-scale metabolic model of Klebsiella pneumoniae subsp. pneumoniae MGH 78578. It holds 3 reactions and 2 genes.
The model file names no subsystems; reactions are grouped by the subsystem or pathway that their identifiers have in BiGG, VMH, KEGG or MetaCyc, so a group may be only a fragment of its pathway.

reaction | equation | compartment | EC | gene rule | PMID
APPLDH: aminopropanol dehydrogenase | Aminoacetone + H+ + NADH => 1-Aminopropan-2-ol + NAD+ | cytoplasm | - | - | -
THRA2i: L-allo-Threonine Aldolase | L-Allo-threonine => Acetaldehyde + Glycine | cytoplasm | - | KPN_00903 or KPN_02876 | -
THRAi: Threonine aldolase | L-Threonine => Acetaldehyde + Glycine | cytoplasm | - | KPN_02876 or KPN_00903 | -

Genes: KPN_00903, KPN_02876